KBase model GCF_000222485.1: Lipopolysaccharide biosynthesis
Organism: Cyclobacterium marinum DSM 745
18 reactions and 10 genes.
The model file names no subsystems; reactions are grouped by the subsystem or pathway that their identifiers have in BiGG, VMH, KEGG or MetaCyc, so a group may be only a fragment of its pathway.

1. phosphoenolpyruvate:D-arabinose-5-phosphate C-(1-carboxyvinyl)transferase (phosphate-hydrolysing, 2-carboxy-2-oxoethyl-forming), EC 2.5.1.55, 4.1.2.16
   H2O + Phosphoenolpyruvate + D-Arabinose5-phosphate => Phosphate + 3-Deoxy-D-manno-octulosonate8-phosphate  (cytosol)
   Genes: CYCMA_RS04780
   KEGG R03254

2. 3-Deoxy-D-manno-octulosonate-8-phosphate 8-phosphohydrolase, EC 3.1.3.45
   H2O + 3-Deoxy-D-manno-octulosonate8-phosphate => Phosphate + KDO  (cytosol)
   Genes: CYCMA_RS04775
   KEGG R03350

3. CTP:3-deoxy-D-manno-octulosonate cytidylyltransferase, EC 2.7.7.38
   CTP + KDO => PPi + H+ + CMP-KDO  (cytosol)
   Genes: CYCMA_RS24105
   KEGG R03351

4. CMP-3-deoxy-D-manno-oct-2-ulosonate:(KDO)-lipid IVA 3-deoxy-D-manno-oct-2-ulosonate transferase, EC 2.4.99.13
   CMP-KDO + KDO-lipid IV(A) <=> CMP + H+ + kdo2-lipid iva  (cytosol)
   Genes: CYCMA_RS09250
   KEGG R06285

5. Endotoxin Synthesis (lauroyl transferase), EC 2.3.1.-, 2.3.1.241
   kdo2-lipid iva + Dodecanoyl-ACP => Lauroyl-KDO2-lipid IV(A) + ACP  (cytosol)
   Genes: CYCMA_RS12665
   KEGG R05146

6. Endotoxin Synthesis (myristoyl transferase), EC 2.3.1.-
   Lauroyl-KDO2-lipid IV(A) + Myristoyl-ACP => kdo2-lipid a + ACP  (cytosol)
   KEGG R05075

7. CMP-3-deoxy-D-manno-oct-2-ulosonate:lipid IVA 3-deoxy-D-manno-oct-2-ulosonate transferase, EC 2.4.99.12
   CMP-KDO + Lipid IV(A) <=> CMP + H+ + KDO-lipid IV(A)  (cytosol)
   Genes: CYCMA_RS09250
   KEGG R04658

8. (R)-3-Hydroxytetradecanoly-[acyl-carrier-protein]:UDP-N-acetyl-glucosamine 3-O-(3-hydroxytetradecanoyl)transferase, EC 2.3.1.129
   UDP-N-acetylglucosamine + H+ + HMA => UDP-3-O-(beta-hydroxymyristoyl)-N-acetylglucosamine + ACP  (cytosol)
   Genes: CYCMA_RS04550
   KEGG R04567

9. UDP-3-O-[(3R)-3-hydroxymyristoyl]-N-acetylglucosamine amidohydrolase, EC 3.5.1.108
   H2O + UDP-3-O-(beta-hydroxymyristoyl)-N-acetylglucosamine => Acetate + UDP-3-O-(beta-hydroxymyristoyl)-D-glucosamine  (cytosol)
   KEGG R04587

10. (3R)-3-hydroxymyristoyl-[acyl-carrier protein]:UDP-3-O-[(3R)-3-hydroxymyristoyl]-alpha-D-glucosamine N-acetyltransferase, EC 2.3.1.191
   UDP-3-O-(beta-hydroxymyristoyl)-D-glucosamine + HMA => UDP-2,3-bis(3-hydroxytetradecanoyl)glucosamine + ACP  (cytosol)
   Genes: CYCMA_RS04540
   KEGG R04550

11. UDP-2,3-bis(3-hydroxytetradecanoyl)glucosamine:2,3-bis-(3-hydroxytetradecanoyl)-alpha-D-glucosaminyl-1-phosphate 2,3-bis(3-hydroxytetradecanoyl)-glucosaminyltransferase, EC 2.4.1.182
   UDP-2,3-bis(3-hydroxytetradecanoyl)glucosamine + Lipid X <=> UDP + Lipid A disaccharide  (cytosol)
   Genes: CYCMA_RS14085
   KEGG R04606

12. ATP:2,3,2',3'-tetrakis(3-hydroxytetradecanoyl)-D-glucosaminyl-beta-D-1,6-glucosaminyl-alpha-phosphate 4-O'-phosphotransferase, EC 2.7.1.130
   ATP + Lipid A disaccharide <=> ADP + H+ + Lipid IV(A)  (cytosol)
   Genes: CYCMA_RS15710
   KEGG R04657

13. UDP-2,3-bis[(3R)-3-hydroxymyristoyl]-alpha-D-glucosamine 2,3-bis[(3R)-3-hydroxymyristoyl]-beta-D-glucosaminyl 1-phosphate phosphohydrolase, EC 3.6.1.54
   H2O + UDP-2,3-bis(3-hydroxytetradecanoyl)glucosamine => 2 H+ + UMP + Lipid X  (cytosol)
   Genes: CYCMA_RS17235
   KEGG R04549

14. D-glycero-beta-D-manno-heptose-7-phosphate aldose-ketose-isomerase, EC 5.3.1.28
   Sedoheptulose7-phosphate => D-Glycero-D-manno-heptose7-phosphate  (cytosol)
   KEGG R09768

15. ATP:D-glycero-beta-D-manno-heptose 7-phosphate 1-phosphotransferase, EC 2.7.1.167
   ATP + D-Glycero-D-manno-heptose7-phosphate => ADP + H+ + D-Glycero-D-manno-heptose1-7-bisphosphate  (cytosol)
   KEGG R05646

16. D-glycero-beta-D-manno-heptose 1,7-bisphosphate 7-phosphohydrolase, EC 3.1.3.82
   H2O + D-Glycero-D-manno-heptose1-7-bisphosphate => Phosphate + D-Glycero-D-manno-heptose1-phosphate  (cytosol)
   KEGG R05647

17. ATP:D-glycero-beta-D-manno-heptose 1-phosphate adenylyltransferase, EC 2.7.7.70
   ATP + D-Glycero-D-manno-heptose1-phosphate => PPi + ADP-D-glycero-D-manno-heptose  (cytosol)
   KEGG R05644

18. ADP-D-glycero-D-manno-heptose 6-epimerase, EC 5.1.3.20
   ADP-D-glycero-D-manno-heptose => ADP-L-glycero-D-manno-heptose  (cytosol)
   KEGG R05176